One subsystem of Path2Models BMID000000141854, a genome-scale metabolic model of Bacillus anthracis (strain A0248): 31 reactions and 35 genes.
The model assigns no subsystems; reactions are grouped by the KEGG pathway of their KEGG reaction, so a group may be only a fragment of its pathway. Arrows are two-way because the pipeline did not curate directions.

1. 5-phosphoribosylamine:diphosphate phospho-alpha-D-ribosyltransferase (glutamate-amidating), EC 2.4.2.14
   H2O + L-glutamine zwitterion + 5-phosphoribosyl diphosphate <-> diphosphate(3-) + 5-phosphonato-D-ribosylaminium(1-) + L-glutamate  (intracellular)
   Genes: BAA_0350

2. hydrogen-carbonate:L-glutamine amido-ligase (ADP-forming, carbamate-phosphorylating), EC 6.3.5.5
   H2O + 2 ATP + L-glutamine zwitterion + bicarbonate <-> 2 H(+) + carbamoyl phosphate(2-) + 2 ADP + L-glutamate + phosphate  (intracellular)
   Genes: BAA_4048 or BAA_4049

3. carbamoyl-phosphate:L-aspartate carbamoyltransferase, EC 2.1.3.2
   H(+) + N-carbamoyl-L-aspartate(2-) + phosphate <-> carbamoyl phosphate(2-) + L-aspartate(1-)  (intracellular)
   Genes: BAA_4051

4. IMP:L-aspartate ligase (GDP-forming), EC 6.3.4.4
   H(+) + IMP(2-) + L-aspartate(1-) + GTP <-> 2 H(+) + GDP(2-) + N(6)-(1,2-dicarboxylatoethyl)-AMP(4-) + phosphate  (intracellular)
   Genes: BAA_5751

5. N6-(1,2-dicarboxyethyl)AMP AMP-lyase (fumarate-forming), EC 4.3.2.2
   AMP + fumarate(2-) <-> N(6)-(1,2-dicarboxylatoethyl)-AMP(4-)  (intracellular)
   Genes: BAA_0345

6. L-aspartate:ammonia ligase (AMP-forming), EC 6.3.1.1, 6.3.5.4
   H(+) + diphosphate(3-) + AMP + L-asparagine zwitterion <-> NH4(+) + ATP + L-aspartate(1-)  (intracellular)
   Genes: BAA_1876 or BAA_1239 or BAA_1586 or BAA_1826 or BAA_2313 or BAA_3184

7. L-aspartate:L-glutamine amido-ligase (AMP-forming), EC 6.3.5.4
   H2O + ATP + L-glutamine zwitterion + L-aspartate(1-) <-> H(+) + diphosphate(3-) + AMP + L-asparagine zwitterion + L-glutamate  (intracellular)
   Genes: BAA_1239 or BAA_1826 or BAA_2313 or BAA_1586 or BAA_1876 or BAA_3184 or BAA_0592

8. L-Asparagine amidohydrolase, EC 3.5.1.1, 3.5.1.38, 3.5.5.4
   NH4(+) + L-aspartate(1-) <-> L-asparagine zwitterion + H2O  (intracellular)
   Genes: BAA_1586 or BAA_3184 or BAA_1239 or BAA_1826 or BAA_1876 or BAA_2313

9. L-Aspartate:2-oxoglutarate aminotransferase, EC 2.6.1.1
   oxaloacetate + L-glutamate <-> 2-oxoglutarate + L-aspartate(1-)  (intracellular)
   Genes: BAA_1635

10. L-Glutamate:NADP+ oxidoreductase (transaminating), EC 1.4.1.13
   H(+) + 2-oxoglutarate + L-glutamine zwitterion + NADPH <-> NADP(+) + 2 L-glutamate  (intracellular)
   Genes: BAA_0592 or BAA_1581 or BAA_1635 or BAA_1239 or BAA_1826 or BAA_2313

11. L-glutamate:NAD+ oxidoreductase (transaminating), EC 1.4.1.14
   H(+) + NADH(2-) + 2-oxoglutarate + L-glutamine zwitterion <-> NAD(+) + 2 L-glutamate  (intracellular)
   Genes: BAA_0592 or BAA_1581 or BAA_1635 or BAA_1239 or BAA_1826 or BAA_2313

12. L-glutamate:NAD+ oxidoreductase (deaminating), EC 1.4.1.2, 1.4.1.3, 1.4.1.4
   H2O + NAD(+) + L-glutamate <-> H(+) + NADH(2-) + NH4(+) + 2-oxoglutarate  (intracellular)
   Genes: BAA_1581 or BAA_0592 or BAA_1635

13. 4-aminobutanoate:2-oxoglutarate aminotransferase, EC 2.6.1.19
   4-oxobutanoate + L-glutamate <-> 4-aminobutanoate + 2-oxoglutarate  (intracellular)
   Genes: BAA_0381

14. 4-aminobutyrate transaminase (pyruvate dependent), EC 2.6.1.-, 2.6.1.96
   4-oxobutanoate + L-alanine zwitterion <-> 4-aminobutanoate + pyruvate  (intracellular)
   Genes: BAA_0381

15. L-Alanine:NAD+ oxidoreductase (deaminating), EC 1.4.1.1
   H2O + L-alanine zwitterion + NAD(+) <-> H(+) + NADH(2-) + NH4(+) + pyruvate  (intracellular)
   Genes: BAA_0676 or BAA_4884

16. Succinate-semialdehyde:NAD+ oxidoreductase, EC 1.2.1.16, 1.2.1.24
   2 H(+) + NADH(2-) + succinate(2-) <-> 4-oxobutanoate + H2O + NAD(+)  (intracellular)
   Genes: BAA_0383

17. (S)-1-pyrroline-5-carboxylate:NAD+ oxidoreductase, EC 1.5.1.-, 1.5.1.12
   2 H2O + (S)-1-pyrroline-5-carboxylate + NAD(+) <-> H(+) + NADH(2-) + L-glutamate  (intracellular)
   Genes: BAA_0363

18. L-Glutamate:ammonia ligase (ADP-forming), EC 6.3.1.2
   H(+) + L-glutamine zwitterion + ADP + phosphate <-> NH4(+) + ATP + L-glutamate  (intracellular)
   Genes: BAA_3856 or BAA_0559 or BAA_3205

19. L-Glutamine amidohydrolase, EC 1.4.1.13, 1.4.7.1, 3.5.1.2, 3.5.1.38, 4.3.3.6, 6.3.5.4, 6.3.5.5
   H2O + L-glutamine zwitterion <-> NH4(+) + L-glutamate  (intracellular)
   Genes: BAA_0559 or BAA_3205 or BAA_3856

20. (S)-1-pyrroline-5-carboxylate:NADP+ oxidoreductase, EC 1.5.1.12
   2 H2O + (S)-1-pyrroline-5-carboxylate + NADP(+) <-> H(+) + NADPH + L-glutamate  (intracellular)
   Genes: BAA_0363

21. L-glutamine:D-fructose-6-phosphate isomerase (deaminating), EC 2.6.1.16
   L-glutamine zwitterion + beta-D-fructofuranose 6-phosphate(2-) <-> 2-ammonio-2-deoxy-D-glucopyranose 6-phosphate(1-) + L-glutamate  (intracellular)
   Genes: BAA_0189 or BAA_4296

22. L-Glutamate:NADP+ oxidoreductase (deaminating), EC 1.4.1.13, 1.4.1.2, 1.4.1.3, 1.4.1.4
   H2O + NADP(+) + L-glutamate <-> H(+) + NH4(+) + 2-oxoglutarate + NADPH  (intracellular)
   Genes: BAA_0592 or BAA_1581 or BAA_1635

23. L-Alanine:2-oxoglutarate aminotransferase, EC 2.6.1.2
   pyruvate + L-glutamate <-> 2-oxoglutarate + L-alanine zwitterion  (intracellular)
   Genes: BAA_0676 or BAA_4884 or BAA_1635

24. L-Alanine:glyoxylate aminotransferase, EC 2.6.1.44
   pyruvate + glycine <-> L-alanine zwitterion + glyoxylate  (intracellular)
   Genes: BAA_0676 or BAA_4884

25. L-alanine:oxaloacetate aminotransferase, EC 2.6.1.12
   pyruvate + L-aspartate(1-) <-> L-alanine zwitterion + oxaloacetate  (intracellular)
   Genes: BAA_0676 or BAA_4884

26. L-Aspartic acid:oxygen oxidoreductase (deaminating), EC 1.4.3.15, 1.4.3.16, 1.4.3.2
   H2O + dioxygen + L-aspartate(1-) <-> NH4(+) + hydrogen peroxide + oxaloacetate  (intracellular)
   Genes: BAA_4679

27. L-Aspartate ammonia-lyase, EC 3.5.1.38, 4.3.1.1
   NH4(+) + fumarate(2-) <-> L-aspartate(1-)  (intracellular)
   Genes: BAA_0692 or BAA_1870 or BAA_3183

28. aspartate racemase, EC 5.1.1.13
   D-aspartate(1-) <-> L-aspartate(1-)  (intracellular)
   Genes: BAA_2285 or BAA_2705 or BAA_5018

29. L-Citrulline:L-aspartate ligase (AMP-forming), EC 6.3.4.5
   H(+) + diphosphate(3-) + AMP + (N(omega)-L-arginino)succinate(1-) <-> L-citrulline zwitterion + ATP + L-aspartate(1-)  (intracellular)
   Genes: BAA_4891

30. Succinate-semialdehyde:NADP+ oxidoreductase, EC 1.2.1.16, 1.2.1.79
   2 H(+) + succinate(2-) + NADPH <-> 4-oxobutanoate + H2O + NADP(+)  (intracellular)
   Genes: BAA_0383

31. 2-(Nomega-L-arginino)succinate arginine-lyase (fumarate-forming), EC 4.3.2.1
   L-argininium(1+) + fumarate(2-) <-> (N(omega)-L-arginino)succinate(1-)  (intracellular)
   Genes: BAA_3633 or BAA_4890

Subsystem: Alanine, aspartate and glutamate metabolism